Model Exported from COBRA Toolbox (hongzhonglu/yeast_GEM_multi_omics_analysis): Porphyrin and chlorophyll metabolism
Organism: Saccharomyces cerevisiae S288C
10 reactions and 12 genes.

reaction | equation | compartment | EC | gene rule | PMID
r_0081: 5-aminolevulinate synthase | H+ + L-glycine + succinyl-CoA => 5-aminolevulinate + carbon dioxide + coenzyme A | cytoplasm | - | HEM1 | -
r_0935: porphobilinogen synthase | 2 5-aminolevulinate => H+ + 2 H2O + porphobilinogen | cytoplasm | - | HEM2 | -
r_0557: hydroxymethylbilane synthase | H2O + 4 porphobilinogen => 4 ammonium + preuroporphyrinogen | cytoplasm | - | HEM3 | -
r_1083: uroporphyrinogen-III synthase | preuroporphyrinogen => H2O + uroporphyrinogen III | cytoplasm | - | HEM4 | -
r_1081: uroporphyrinogen decarboxylase (uroporphyrinogen III) | 4 H+ + uroporphyrinogen III => 4 carbon dioxide + coproporphyrinogen III | cytoplasm | - | HEM12 | -
r_0304: coproporphyrinogen oxidase (O2 required) | coproporphyrinogen III + 2 H+ + oxygen => 2 carbon dioxide + 2 H2O + protoporphyrinogen | cytoplasm | - | HEM13 | -
r_0942: protoporphyrinogen oxidase | 3 oxygen + 2 protoporphyrinogen => 6 H2O + 2 protoporphyrin | cytoplasm | - | HEM14 | -
r_0436: ferrochelatase | iron(2+) + protoporphyrin => ferroheme b + 2 H+ | cytoplasm | - | HEM15 | -
r_0531: Heme O synthase | farnesyl diphosphate + ferroheme b + H2O => diphosphate + heme o | cytoplasm | - | COX10 | -
r_0530: heme O monooxygenase | heme o + NADH + oxygen => H2O + heme a + NAD | cytoplasm | - | COX15 or (ARH1 and YAH1) | -

Genes: HEM1, HEM13, HEM15, COX15, ARH1, YAH1, COX10, HEM3, HEM2, HEM14, HEM12, HEM4